Phospholipid Biosynthesis CL(14:0/16:1(9Z)/19:0cycw7/14:0) (SMP0613258, PW652402)

Organism: Escherichia coli O113:H21
Category: Metabolite Pathway / Metabolic
Propagated by homology from PW001043

Summary
Phospholipids are membrane components in E. coli. The major phospholipids of E. coli are phosphatidylethanolamine, phosphatidylglycerol, and cardiolipin. All phospholipids contain sn-glycerol-3-phosphate esterified with fatty acids at the sn-1 and sn-2 positions. The reaction starts from a glycerone phosphate (dihydroxyacetone phosphate) produced in glycolysis. The glycerone phosphate is transformed into an sn-glycerol 3-phosphate (glycerol 3 phosphate) by NADPH-driven glycerol-3-phosphate dehydrogenase. sn-Glycerol 3-phosphate is transformed to a 1-acyl-sn-glycerol 3-phosphate (lysophosphatidic acid). This can be achieved by an sn-glycerol-3-phosphate acyltransferase that interacts either with a long-chain acyl-CoA or with an acyl-[acp]. The 1-acyl-sn-glycerol 3-phosphate is transformed into a 1,2-diacyl-sn-glycerol 3-phosphate (phosphatidic acid) through a 1-acylglycerol-3-phosphate O-acyltransferase. This compound is then converted into a CPD-diacylglycerol through a CTP phosphatidate cytididyltransferase. CPD-diacylglycerol can be transformed either into an L-1-phosphatidylserine or an L-1-phosphatidylglycerol-phosphate through a phosphatidylserine synthase or a phosphatidylglycerophosphate synthase, respectively. The L-1-phosphatidylserine transforms into L-1-phosphatidylethanolamine through a phosphatidylserine decarboxylase. On the other hand, L-1-phosphatidylglycerol-phosphate gets transformed into an L-1-phosphatidyl-glycerol through a phosphatidylglycerophosphatase. These 2 products combine to produce a cardiolipin and an ethanolamine. The L-1 phosphatidyl-glycerol can also interact with cardiolipin synthase resulting in a glycerol and a cardiolipin.

References
PMID 8041620, PMID 9278503, PMID 16738553, PMID 10074094, PMID 6251087, PMID 6997313, PMID 1557036, PMID 2995358, PMID 2002065, PMID 9205837, PMID 3042771, PMID 7610040, PMID 3003065, PMID 8195097, PMID 9097040, PMID 2846511, PMID 8940025